One subsystem of EMBL GEMs Mogibacterium timidum ATCC 33093, a genome-scale metabolic model of Mogibacterium timidum ATCC 33093: 11 reactions and 4 genes.
The model file names no subsystems; reactions are grouped by the subsystem or pathway that their identifiers have in BiGG, VMH, KEGG or MetaCyc, so a group may be only a fragment of its pathway.

1. Oxoglutarate dehydrogenase (dihydrolipoamide S-succinyltransferase), EC 2.3.1.61
   Coenzyme A + S Succinyldihydrolipoamide → Succinyl-CoA + Dihydrolipoamide  (cytosol)

2. Fumarate reductase
   Fumarate + Menaquinol 8 → Menaquinone 8 + Succinate  (cytosol)

3. Fumarate reductase, EC 1.3.99.1
   2-Demethylmenaquinol 8 + Fumarate → 2-Demethylmenaquinone 8 + Succinate  (cytosol)

4. Fumarase, EC 4.2.1.2
   Fumarate + H2O ⇌ L-Malate  (cytosol)
   Genes: HMPREF0581_RS06190 [WP_036381383_1]

5. Malate dehydrogenase, EC 1.1.1.37
   L-Malate + Nicotinamide adenine dinucleotide ⇌ H+ + Nicotinamide adenine dinucleotide - reduced + Oxaloacetate  (cytosol)
   Genes: HMPREF0581_RS01180 [WP_036379622_1]

6. Citrate synthase, EC 2.3.3.3
   Acetyl-CoA + H2O + Oxaloacetate → Citrate + Coenzyme A + H+  (cytosol)
   Genes: HMPREF0581_RS00805 [WP_036379447_1]

7. Aconitase, EC 4.2.1.3
   Citrate ⇌ Isocitrate  (cytosol)
   Genes: HMPREF0581_RS00800 [WP_036379445_1]

8. Aconitase (half-reaction B, Isocitrate hydro-lyase), EC 4.2.1.3
   Cis-Aconitate + H2O ⇌ Isocitrate  (cytosol)
   Genes: HMPREF0581_RS00800 [WP_036379445_1]

9. Isocitrate dehydrogenase (NADP), EC 1.1.1.42
   Isocitrate + Nicotinamide adenine dinucleotide phosphate ⇌ 2-Oxoglutarate + CO2 + Nicotinamide adenine dinucleotide phosphate - reduced  (cytosol)

10. Ferredoxin oxidoreductase
   2-Oxoglutarate + Coenzyme A + Ferredoxin (oxidized form 4:2) → CO2 + H+ + Succinyl-CoA + Ferredoxin (reduced form 4:2)  (cytosol)

11. Aconitase (half-reaction A, Citrate hydro-lyase), EC 4.2.1.3
   Citrate ⇌ Cis-Aconitate + H2O  (cytosol)
   Genes: HMPREF0581_RS00800 [WP_036379445_1]

Subsystem: Citric Acid Cycle